One subsystem of GintestinalisAssemblageADH (maureencarey/paradigm), a genome-scale metabolic model of an organism or community that the file does not name: 3 reactions and 3 genes.
The model file names no subsystems; reactions are grouped by the subsystem or pathway that their identifiers have in BiGG, VMH, KEGG or MetaCyc, so a group may be only a fragment of its pathway.

1. Serine C palmitoyltransferase, EC 2.3.1.50
   H+ + Palmitoyl-CoA (n-C16:0CoA) + L-Serine → 3 Dehydrosphinganine + CO2 + Coenzyme A  (cytosol)
   Genes: (DHA2_14374-t26_1-p1 and DHA2_150155-t26_1-p1) or DHA2_14374-t26_1-p1

2. Ceramide 3 synthase  24C
   Ceramide 2 Phytosphingosinen C240 + H+ + Nicotinamide adenine dinucleotide phosphate - reduced + O2 → Ceramide 3 Phytosphingosinen C240OH + H2O + Nicotinamide adenine dinucleotide phosphate  (cytosol)
   Genes: DHA2_27747-t26_1-p1

3. Ceramide 3 synthase  26C
   Ceramide 2 Phytosphingosinen C260 + H+ + Nicotinamide adenine dinucleotide phosphate - reduced + O2 → Ceramide 3 Phytosphingosinen C260OH + H2O + Nicotinamide adenine dinucleotide phosphate  (cytosol)
   Genes: DHA2_27747-t26_1-p1

Subsystem: Sphingolipid metabolism